Organism: Homo sapiens
Category: Metabolic

Summary:
A triglyceride (TG, triacylglycerol, TAG, or triacylglyceride) is an ester derived from glycerol and three fatty acids. Triglycerides are the main constituents of body fat in humans and other animals, as well as vegetable fat. They are also present in the blood to enable the bidirectional transference of adipose fat and blood glucose from the liver, and are a major component of human skin oils. (Wikipedia) De novo biosynthesis of triglycerides is also known as the phosphatidic acid pathway, and it is mainly associated with the liver and adipose tissue. All membrane-localized enzymes are coloured dark green in the image. First, dihydroxyacetone phosphate (or glycerone phosphate) from glycolysis is used by the cytosolic enzyme glycerol-3-phosphate dehydrogenase [NAD(+)] to synthesize sn-glycerol 3-phosphate. Second, the mitochondrial outer membrane enzyme glycerol-3-phosphate acyltransferase esterifies an acyl-group to the sn-1 position of sn-glycerol 3-phosphate to form 1-acyl-sn-glycerol 3-phosphate (lysophosphatidic acid or LPA). The next three steps are localized to the endoplasmic reticulum membrane. The enzyme 1-acyl-sn-glycerol-3-phosphate acyltransferase converts LPA into phosphatidic acid (1,2-diacyl-sn-glycerol 3-phosphate) by esterifying an acyl-group to the sn-2 position of the glycerol backbone. Next, magnesium-dependent phosphatidate phosphatase catalyzes the conversion of phosphatidic acid into diacylglycerol. Last, the enzyme diacylglycerol O-acyltransferase synthesizes triacylglycerol from diacylglycerol and a fatty acyl-CoA.

Reactions and transport:
1. NADH + Dihydroxyacetone phosphate + Hydrogen Ion => NAD + Glycerol 3-phosphate; catalysed by Glycerol-3-phosphate dehydrogenase [NAD(+)], cytoplasmic (GPD1)
2. Docosanoyl-CoA + Glycerol 3-phosphate => Coenzyme A + LPA(22:0/0:0); catalysed by Glycerol-3-phosphate acyltransferase 1, mitochondrial (GPAM)
3. LPA(22:0/0:0) + cis-Vaccenoyl-CoA => Coenzyme A + PA(22:0/18:1(11Z)); catalysed by 1-acyl-sn-glycerol-3-phosphate acyltransferase alpha (AGPAT1)
4. Water + PA(22:0/18:1(11Z)) => DG(22:0/18:1(11Z)/0:0) + Phosphate; catalysed by Phosphatidate phosphatase LPIN1 (LPIN1)
5. Eicosapentaenoyl-CoA + DG(22:0/18:1(11Z)/0:0) => Coenzyme A + TG(22:0/18:1(11Z)/20:5(5Z,8Z,11Z,14Z,17Z)); catalysed by Diacylglycerol O-acyltransferase 1 (DGAT1)

Linked pathways:
Glycolysis via Dihydroxyacetone phosphate

Proteins:
Glycerol-3-phosphate acyltransferase 1, mitochondrial (GPAM, Q9HCL2); Glycerol-3-phosphate dehydrogenase [NAD(+)], cytoplasmic (GPD1, P21695); 1-acyl-sn-glycerol-3-phosphate acyltransferase alpha (AGPAT1, Q99943); Diacylglycerol O-acyltransferase 1 (DGAT1, O75907); Phosphatidate phosphatase LPIN1 (LPIN1, Q14693)

Metabolites:
Coenzyme A; DG(22:0/18:1(11Z)/0:0); Dihydroxyacetone phosphate; Docosanoyl-CoA; Eicosapentaenoyl-CoA; Glycerol 3-phosphate; Hydrogen Ion; LPA(22:0/0:0); NAD; NADH; PA(22:0/18:1(11Z)); Phosphate; TG(22:0/18:1(11Z)/20:5(5Z,8Z,11Z,14Z,17Z)); Water; cis-Vaccenoyl-CoA

References:
PMID 18238778, PMID 21873652, PMID 16214399, PMID 8944226, PMID 24549054, PMID 7772607, PMID 14702039, PMID 17974005

Pathway: De Novo Triacylglycerol Biosynthesis TG(22:0/18:1(11Z)/20:5(5Z,8Z,11Z,14Z,17Z)) (SMP0019695, PW020570)